Carbon fixation in Nitrosomonas europaea
Subsystem of iGC535_Toluene (abzuniga22/gem3), a genome-scale metabolic model of Nitrosomonas europaea. It holds 4 reactions and 4 genes.

1. Phosphoribulokinase (PRUK), EC 2.7.1.19
   ATP + D-Ribulose 5-phosphate -> ADP + H+ + D-Ribulose 1,5-bisphosphate  (cytosol)
   Genes: ALW85_RS07710

2. Ribulose-bisphosphate carboxylase (RBPC), EC 4.1.1.39
   CO2 + H2O + D-Ribulose 1,5-bisphosphate -> 2 3-Phospho-D-glycerate + 2 H+  (cytosol)
   Genes: (ALW85_RS09995) and (ALW85_RS10000)

3. Ribulose-bisphosphate carboxylase (RBCh), EC 1.13.11, 4.1.1.39
   O2 + D-Ribulose 1,5-bisphosphate -> 3-Phospho-D-glycerate + 2 H+ + 2-Phosphoglycolate  (cytosol)
   Genes: (ALW85_RS09995) and (ALW85_RS10000)

4. Sedoheptulose-bisphosphatase (SBP), EC 3.1.3.11, 3.1.3.37
   H2O + Sedoheptulose 1,7-bisphosphate -> Phosphate + Sedoheptulose 7-phosphate  (cytosol)
   Genes: ALW85_RS02755